AGORA2 Acinetobacter baumannii AB4A3: Glutamate metabolism
Organism: Acinetobacter baumannii AB4A3
10 reactions and 13 genes.

1. glutamate racemase (GLUR), EC 5.1.1.3
   D-Glutamate <=> L-glutamate  (cytosol)
   Genes: 1222032.3.1227.peg or 1222032.3.2828.peg

2. L-Alanine Transaminase (ALATA_L), EC 2.6.1.2
   2-Oxoglutarate + L-alanine <=> L-glutamate + Pyruvate  (cytosol)
   Genes: 1222032.3.138.peg or 1222032.3.2456.peg

3. Glutamine Synthetase (GLNS), EC 6.3.1.2
   ATP + L-glutamate + Ammonium => ADP + L-glutamine + H+ + phosphate  (cytosol)
   Genes: 1222032.3.3083_18.peg

4. glutaminase (GLUN), EC 1.4.1.13, 1.4.7.1, 3.5.1.2, 3.5.1.38, 4.3.3.6, 6.3.4.2, 6.3.5.2, 6.3.5.4, 6.3.5.5
   L-glutamine + H2O => L-glutamate + Ammonium  (cytosol)
   Genes: 1222032.3.846.peg

5. glutamate dehydrogenase (NADP) (GLUDy), EC 1.4.1.4
   L-glutamate + H2O + NADP+ <=> 2-Oxoglutarate + H+ + NADPH + Ammonium  (cytosol)
   Genes: 1222032.3.914_8.peg

6. 4-aminobutyrate transaminase (ABTA), EC 2.6.1.19
   4-Aminobutanoate + 2-Oxoglutarate => L-glutamate + Succinic semialdehyde  (cytosol)
   Genes: B821_RS0101805

7. L-Glutamate:NADP+ oxidoreductase (transaminating) (GLUOX), EC 1.4.1.13
   2 L-glutamate + NADP+ <=> 2-Oxoglutarate + L-glutamine + H+ + NADPH  (cytosol)
   Genes: B821_RS0107335 and B821_RS0107330

8. glutamate synthase (NADH2) (GLUSx), EC 1.4.1.13
   2-Oxoglutarate + L-glutamine + H+ + NADH => 2 L-glutamate + NAD+  (cytosol)
   Genes: 1222032.3.1450_2.peg or 1222032.3.1451_1.peg

9. 1-pyrroline-5-carboxylate dehydrogenase (P5CD), EC 1.5.1.12
   1-Pyrroline-5-carboxylate + 2 H2O + NAD+ => L-glutamate + H+ + NADH  (cytosol)
   Genes: B821_RS0116850

10. 1-pyrroline-5-carboxylate dehydrogenase (PUTA3), EC 1.5.1.12
   L-Glutamate 5-semialdehyde + H2O + NAD+ => L-glutamate + 2 H+ + NADH  (cytosol)
   Genes: B821_RS0116850